Reactions with no subsystem in an organism or community that the file does not name (part 5 of 5)
Subsystem of model_r8 (LabFisUFV/lista-GEM), a genome-scale metabolic model of an organism or community that the file does not name. It holds 807 reactions and 195 genes.

reaction | equation | compartment | EC | gene rule | PMID
PC (1-18:0, 2-18:3) diacylglycerol (1-18:0, 2-18:3) acyltransferase, endoplasmic reticulum membrane | diglyceride (1-18:0, 2-18:3) + phosphatidylcholine (1-18:0, 2-18:3) <=> triglyceride (1-18:0, 2-18:3, 3-18:3) + 1-acylglycerophosphocholine (18:0) | endoplasmic reticulum membrane | - | ODQ73763.1 | -
PC phospholipase B (1-18:0, 2-18:1), endoplasmic reticulum membrane | H2O + phosphatidylcholine (1-18:0, 2-18:1) => H+ + oleate + 1-acylglycerophosphocholine (18:0) | endoplasmic reticulum membrane | - | ODQ72933.1 | -
fatty-acid--CoA ligase (oleate), endoplasmic reticulum membrane | CoA + ATP + oleate <=> oleoyl-CoA + AMP + diphosphate | endoplasmic reticulum membrane | - | ODQ70571.1 | -
diacylglycerol acyltransferase (1-16:0, 2-18:1, 3-18:1), endoplasmic reticulum membrane | oleoyl-CoA + diglyceride (1-16:0, 2-18:1) => CoA + triglyceride (1-16:0, 2-18:1, 3-18:1) | endoplasmic reticulum membrane | - | ODQ70106.1 or ODQ75508.1 | -
diacylglycerol acyltransferase (1-16:0, 2-18:2, 3-18:1), endoplasmic reticulum membrane | diglyceride (1-16:0, 2-18:2) + oleoyl-CoA => triglyceride (1-16:0, 2-18:2, 3-18:1) + CoA | endoplasmic reticulum membrane | - | ODQ70106.1 or ODQ75508.1 | -
diacylglycerol acyltransferase (1-16:0, 2-18:3, 3-18:1), endoplasmic reticulum membrane | diglyceride (1-16:0, 2-18:3) + oleoyl-CoA => triglyceride (1-16:0, 2-18:3, 3-18:1) + CoA | endoplasmic reticulum membrane | - | ODQ70106.1 or ODQ75508.1 | -
diacylglycerol acyltransferase (1-18:0, 2-18:1, 3-18:1), endoplasmic reticulum membrane | oleoyl-CoA + diglyceride (1-18:0, 2-18:1) => CoA + triglyceride (1-18:0, 2-18:1, 3-18:1) | endoplasmic reticulum membrane | - | ODQ70106.1 or ODQ75508.1 | -
diacylglycerol acyltransferase (1-18:0, 2-18:2, 3-18:1), endoplasmic reticulum membrane | diglyceride (1-18:0, 2-18:2) + oleoyl-CoA => triglyceride (1-18:0, 2-18:2, 3-18:1) + CoA | endoplasmic reticulum membrane | - | ODQ70106.1 or ODQ75508.1 | -
diacylglycerol acyltransferase (1-18:0, 2-18:3, 3-18:1), endoplasmic reticulum membrane | diglyceride (1-18:0, 2-18:3) + oleoyl-CoA => triglyceride (1-18:0, 2-18:3, 3-18:1) + CoA | endoplasmic reticulum membrane | - | ODQ70106.1 or ODQ75508.1 | -
DAG kinase (1-18:0, 2-18:1), endoplasmic reticulum membrane | diglyceride (1-18:0, 2-18:1) + CTP => H+ + phosphatidate (1-18:0, 2-18:1) + CDP | endoplasmic reticulum membrane | - | ODQ74588.1 | -
diacylglycerol acyltransferase (1-18:0, 2-18:1, 3-16:0), endoplasmic reticulum membrane | palmitoyl-CoA + diglyceride (1-18:0, 2-18:1) => CoA + triglyceride (1-18:0, 2-18:1, 3-16:0) | endoplasmic reticulum membrane | - | ODQ70106.1 or ODQ75508.1 | -
diacylglycerol acyltransferase (1-18:0, 2-18:1, 3-16:1), endoplasmic reticulum membrane | diglyceride (1-18:0, 2-18:1) + palmitoleoyl-CoA => CoA + triglyceride (1-18:0, 2-18:1, 3-16:1) | endoplasmic reticulum membrane | - | ODQ70106.1 or ODQ75508.1 | -
ethanolaminephosphotransferase (1-18:0, 2-18:1), endoplasmic reticulum membrane | diglyceride (1-18:0, 2-18:1) + CDP-ethanolamine => H+ + CMP + phosphatidylethanolamine (1-18:0, 2-18:1) | endoplasmic reticulum membrane | - | ODQ70889.1 | -
PE methyltransferase (1-18:0, 2-18:1), endoplasmic reticulum membrane | S-adenosyl-L-methionine + phosphatidylethanolamine (1-18:0, 2-18:1) => H+ + S-adenosyl-L-homocysteine + phosphatidyl-N-methylethanolamine (1-18:0, 2-18:1) | endoplasmic reticulum membrane | - | ODQ75189.1 | -
phosphatidyl-N-methylethanolamine methyltransferase (1-18:0, 2-18:1), endoplasmic reticulum membrane | S-adenosyl-L-methionine + phosphatidyl-N-methylethanolamine (1-18:0, 2-18:1) => H+ + S-adenosyl-L-homocysteine + phosphatidyl-N,N-dimethylethanolamine (1-18:0, 2-18:1) | endoplasmic reticulum membrane | - | ODQ75189.1 | -
phosphatidyl-N,N-dimethylethanolamine methyltransferase (1-18:0, 2-18:1), endoplasmic reticulum membrane | S-adenosyl-L-methionine + phosphatidyl-N,N-dimethylethanolamine (1-18:0, 2-18:1) => H+ + S-adenosyl-L-homocysteine + phosphatidylcholine (1-18:0, 2-18:1) | endoplasmic reticulum membrane | - | ODQ75189.1 | -
1-acyl-sn-glycerol-3-phosphate acyltransferase (1-18:0, 2-18:2), endoplasmic reticulum membrane | linoleoyl-CoA + 1-acyl-sn-glycerol 3-phosphate (18:0) => phosphatidate (1-18:0, 2-18:2) + CoA | endoplasmic reticulum membrane | - | ODQ69760.1 or ODQ75695.1 | -
CDP-diacylglycerol synthase (1-18:0, 2-18:2), endoplasmic reticulum membrane | phosphatidate (1-18:0, 2-18:2) + H+ + CTP <=> CDP-diacylglycerol (1-18:0, 2-18:2) + diphosphate | endoplasmic reticulum membrane | - | ODQ69519.1 | -
PI synthase (1-18:0, 2-18:2), endoplasmic reticulum membrane | CDP-diacylglycerol (1-18:0, 2-18:2) + myo-inositol => 1-phosphatidyl-1D-myo-inositol (1-18:0, 2-18:2) + H+ + CMP | endoplasmic reticulum membrane | - | ODQ70685.1 | -
PS synthase (1-18:0, 2-18:2), endoplasmic reticulum membrane | CDP-diacylglycerol (1-18:0, 2-18:2) + L-serine => phosphatidyl-L-serine (1-18:0, 2-18:2) + H+ + CMP | endoplasmic reticulum membrane | - | ODQ70117.1 | -
PA phosphatase (1-18:0, 2-18:2), endoplasmic reticulum membrane | phosphatidate (1-18:0, 2-18:2) + H2O => diglyceride (1-18:0, 2-18:2) + phosphate | endoplasmic reticulum membrane | - | ODQ71343.1 | -
cholinephosphotransferase (1-18:0, 2-18:2), endoplasmic reticulum membrane | diglyceride (1-18:0, 2-18:2) + CDP-choline => phosphatidylcholine (1-18:0, 2-18:2) + H+ + CMP | endoplasmic reticulum membrane | - | ODQ70889.1 | -
PC phospholipase B (1-18:0, 2-18:2), endoplasmic reticulum membrane | phosphatidylcholine (1-18:0, 2-18:2) + H2O => linoleate + H+ + 1-acylglycerophosphocholine (18:0) | endoplasmic reticulum membrane | - | ODQ72933.1 | -
fatty-acid--CoA ligase (linoleate), endoplasmic reticulum membrane | linoleate + CoA + ATP <=> linoleoyl-CoA + AMP + diphosphate | endoplasmic reticulum membrane | - | ODQ70571.1 | -
1-acyl-sn-glycerol-3-phosphate acyltransferase (1-16:0, 2-18:2), endoplasmic reticulum membrane | linoleoyl-CoA + 1-acyl-sn-glycerol 3-phosphate (16:0) => phosphatidate (1-16:0, 2-18:2) + CoA | endoplasmic reticulum membrane | - | ODQ69760.1 or ODQ75695.1 | -
CDP-diacylglycerol synthase (1-16:0, 2-18:2), endoplasmic reticulum membrane | phosphatidate (1-16:0, 2-18:2) + H+ + CTP <=> CDP-diacylglycerol (1-16:0, 2-18:2) + diphosphate | endoplasmic reticulum membrane | - | ODQ69519.1 | -
PI synthase (1-16:0, 2-18:2), endoplasmic reticulum membrane | CDP-diacylglycerol (1-16:0, 2-18:2) + myo-inositol => 1-phosphatidyl-1D-myo-inositol (1-16:0, 2-18:2) + H+ + CMP | endoplasmic reticulum membrane | - | ODQ70685.1 | -
PS synthase (1-16:0, 2-18:2), endoplasmic reticulum membrane | CDP-diacylglycerol (1-16:0, 2-18:2) + L-serine => phosphatidyl-L-serine (1-16:0, 2-18:2) + H+ + CMP | endoplasmic reticulum membrane | - | ODQ70117.1 | -
PA phosphatase (1-16:0, 2-18:2), endoplasmic reticulum membrane | phosphatidate (1-16:0, 2-18:2) + H2O => diglyceride (1-16:0, 2-18:2) + phosphate | endoplasmic reticulum membrane | - | ODQ71343.1 | -
cholinephosphotransferase (1-16:0, 2-18:2), endoplasmic reticulum membrane | diglyceride (1-16:0, 2-18:2) + CDP-choline => phosphatidylcholine (1-16:0, 2-18:2) + H+ + CMP | endoplasmic reticulum membrane | - | ODQ70889.1 | -
PC phospholipase B (1-16:0, 2-18:2), endoplasmic reticulum membrane | phosphatidylcholine (1-16:0, 2-18:2) + H2O => linoleate + H+ + 1-acylglycerophosphocholine (16:0) | endoplasmic reticulum membrane | - | ODQ72933.1 | -
LPC phospholipase B (16:0), endoplasmic reticulum membrane | H2O + 1-acylglycerophosphocholine (16:0) => H+ + palmitate + sn-glycero-3-phosphocholine | endoplasmic reticulum membrane | - | ODQ72933.1 | -
fatty-acid--CoA ligase (palmitate), endoplasmic reticulum membrane | CoA + ATP + palmitate <=> palmitoyl-CoA + AMP + diphosphate | endoplasmic reticulum membrane | - | ODQ70571.1 | -
diacylglycerol acyltransferase (1-16:0, 2-18:1, 3-16:0), endoplasmic reticulum membrane | palmitoyl-CoA + diglyceride (1-16:0, 2-18:1) => CoA + triglyceride (1-16:0, 2-18:1, 3-16:0) | endoplasmic reticulum membrane | - | ODQ70106.1 or ODQ75508.1 | -
diacylglycerol acyltransferase (1-16:0, 2-18:2, 3-16:0), endoplasmic reticulum membrane | diglyceride (1-16:0, 2-18:2) + palmitoyl-CoA => triglyceride (1-16:0, 2-18:2, 3-16:0) + CoA | endoplasmic reticulum membrane | - | ODQ70106.1 or ODQ75508.1 | -
diacylglycerol acyltransferase (1-16:0, 2-18:3, 3-16:0), endoplasmic reticulum membrane | diglyceride (1-16:0, 2-18:3) + palmitoyl-CoA => triglyceride (1-16:0, 2-18:3, 3-16:0) + CoA | endoplasmic reticulum membrane | - | ODQ70106.1 or ODQ75508.1 | -
diacylglycerol acyltransferase (1-18:0, 2-18:2, 3-16:0), endoplasmic reticulum membrane | diglyceride (1-18:0, 2-18:2) + palmitoyl-CoA => triglyceride (1-18:0, 2-18:2, 3-16:0) + CoA | endoplasmic reticulum membrane | - | ODQ70106.1 or ODQ75508.1 | -
diacylglycerol acyltransferase (1-18:0, 2-18:3, 3-16:0), endoplasmic reticulum membrane | diglyceride (1-18:0, 2-18:3) + palmitoyl-CoA => triglyceride (1-18:0, 2-18:3, 3-16:0) + CoA | endoplasmic reticulum membrane | - | ODQ70106.1 or ODQ75508.1 | -
dihydroxyacetone phosphate acyltransferase (16:0), endoplasmic reticulum membrane | palmitoyl-CoA + dihydroxyacetone phosphate => CoA + acylglycerone phosphate (16:0) | endoplasmic reticulum membrane | - | ODQ74991.1 | -
acyl dhap reductase (16:0), endoplasmic reticulum membrane | H+ + NADPH + acylglycerone phosphate (16:0) => NADP(+) + 1-acyl-sn-glycerol 3-phosphate (16:0) | endoplasmic reticulum membrane | - | ODQ72282.1 | -
1-acyl-sn-glycerol-3-phosphate acyltransferase (1-16:0, 2-18:3), endoplasmic reticulum membrane | linolenoyl-CoA + 1-acyl-sn-glycerol 3-phosphate (16:0) => phosphatidate (1-16:0, 2-18:3) + CoA | endoplasmic reticulum membrane | - | ODQ69760.1 or ODQ75695.1 | -
CDP-diacylglycerol synthase (1-16:0, 2-18:3), endoplasmic reticulum membrane | phosphatidate (1-16:0, 2-18:3) + H+ + CTP <=> CDP-diacylglycerol (1-16:0, 2-18:3) + diphosphate | endoplasmic reticulum membrane | - | ODQ69519.1 | -
PI synthase (1-16:0, 2-18:3), endoplasmic reticulum membrane | CDP-diacylglycerol (1-16:0, 2-18:3) + myo-inositol => 1-phosphatidyl-1D-myo-inositol (1-16:0, 2-18:3) + H+ + CMP | endoplasmic reticulum membrane | - | ODQ70685.1 | -
PS synthase (1-16:0, 2-18:3), endoplasmic reticulum membrane | CDP-diacylglycerol (1-16:0, 2-18:3) + L-serine => phosphatidyl-L-serine (1-16:0, 2-18:3) + H+ + CMP | endoplasmic reticulum membrane | - | ODQ70117.1 | -
PA phosphatase (1-16:0, 2-18:3), endoplasmic reticulum membrane | phosphatidate (1-16:0, 2-18:3) + H2O => diglyceride (1-16:0, 2-18:3) + phosphate | endoplasmic reticulum membrane | - | ODQ71343.1 | -
cholinephosphotransferase (1-16:0, 2-18:3), endoplasmic reticulum membrane | diglyceride (1-16:0, 2-18:3) + CDP-choline => phosphatidylcholine (1-16:0, 2-18:3) + H+ + CMP | endoplasmic reticulum membrane | - | ODQ70889.1 | -
PC phospholipase B (1-16:0, 2-18:3), endoplasmic reticulum membrane | phosphatidylcholine (1-16:0, 2-18:3) + H2O => linolenate + H+ + 1-acylglycerophosphocholine (16:0) | endoplasmic reticulum membrane | - | ODQ72933.1 | -
fatty-acid--CoA ligase (linolenate), endoplasmic reticulum membrane | linolenate + CoA + ATP <=> linolenoyl-CoA + AMP + diphosphate | endoplasmic reticulum membrane | - | ODQ70571.1 | -
1-acyl-sn-glycerol-3-phosphate acyltransferase (1-18:0, 2-18:3), endoplasmic reticulum membrane | linolenoyl-CoA + 1-acyl-sn-glycerol 3-phosphate (18:0) => phosphatidate (1-18:0, 2-18:3) + CoA | endoplasmic reticulum membrane | - | ODQ69760.1 or ODQ75695.1 | -
CDP-diacylglycerol synthase (1-18:0, 2-18:3), endoplasmic reticulum membrane | phosphatidate (1-18:0, 2-18:3) + H+ + CTP <=> CDP-diacylglycerol (1-18:0, 2-18:3) + diphosphate | endoplasmic reticulum membrane | - | ODQ69519.1 | -
PI synthase (1-18:0, 2-18:3), endoplasmic reticulum membrane | CDP-diacylglycerol (1-18:0, 2-18:3) + myo-inositol => 1-phosphatidyl-1D-myo-inositol (1-18:0, 2-18:3) + H+ + CMP | endoplasmic reticulum membrane | - | ODQ70685.1 | -
PS synthase (1-18:0, 2-18:3), endoplasmic reticulum membrane | CDP-diacylglycerol (1-18:0, 2-18:3) + L-serine => phosphatidyl-L-serine (1-18:0, 2-18:3) + H+ + CMP | endoplasmic reticulum membrane | - | ODQ70117.1 | -
PA phosphatase (1-18:0, 2-18:3), endoplasmic reticulum membrane | phosphatidate (1-18:0, 2-18:3) + H2O => diglyceride (1-18:0, 2-18:3) + phosphate | endoplasmic reticulum membrane | - | ODQ71343.1 | -
cholinephosphotransferase (1-18:0, 2-18:3), endoplasmic reticulum membrane | diglyceride (1-18:0, 2-18:3) + CDP-choline => phosphatidylcholine (1-18:0, 2-18:3) + H+ + CMP | endoplasmic reticulum membrane | - | ODQ70889.1 | -
PC phospholipase B (1-18:0, 2-18:3), endoplasmic reticulum membrane | phosphatidylcholine (1-18:0, 2-18:3) + H2O => linolenate + H+ + 1-acylglycerophosphocholine (18:0) | endoplasmic reticulum membrane | - | ODQ72933.1 | -
DAG kinase (1-18:0, 2-18:3), endoplasmic reticulum membrane | diglyceride (1-18:0, 2-18:3) + CTP => phosphatidate (1-18:0, 2-18:3) + H+ + CDP | endoplasmic reticulum membrane | - | ODQ74588.1 | -
diacylglycerol acyltransferase (1-18:0, 2-18:3, 3-16:1), endoplasmic reticulum membrane | diglyceride (1-18:0, 2-18:3) + palmitoleoyl-CoA => CoA + triglyceride (1-18:0, 2-18:3, 3-16:1) | endoplasmic reticulum membrane | - | ODQ70106.1 or ODQ75508.1 | -
ethanolaminephosphotransferase (1-18:0, 2-18:3), endoplasmic reticulum membrane | diglyceride (1-18:0, 2-18:3) + CDP-ethanolamine => phosphatidylethanolamine (1-18:0, 2-18:3) + H+ + CMP | endoplasmic reticulum membrane | - | ODQ70889.1 | -
PE methyltransferase (1-18:0, 2-18:3), endoplasmic reticulum membrane | phosphatidylethanolamine (1-18:0, 2-18:3) + S-adenosyl-L-methionine => phosphatidyl-N-methylethanolamine (1-18:0, 2-18:3) + H+ + S-adenosyl-L-homocysteine | endoplasmic reticulum membrane | - | ODQ75189.1 | -
phosphatidyl-N-methylethanolamine methyltransferase (1-18:0, 2-18:3), endoplasmic reticulum membrane | phosphatidyl-N-methylethanolamine (1-18:0, 2-18:3) + S-adenosyl-L-methionine => phosphatidyl-N,N-dimethylethanolamine (1-18:0, 2-18:3) + H+ + S-adenosyl-L-homocysteine | endoplasmic reticulum membrane | - | ODQ75189.1 | -
phosphatidyl-N,N-dimethylethanolamine methyltransferase (1-18:0, 2-18:3), endoplasmic reticulum membrane | phosphatidyl-N,N-dimethylethanolamine (1-18:0, 2-18:3) + S-adenosyl-L-methionine => phosphatidylcholine (1-18:0, 2-18:3) + H+ + S-adenosyl-L-homocysteine | endoplasmic reticulum membrane | - | ODQ75189.1 | -
DAG kinase (1-16:0, 2-18:3), endoplasmic reticulum membrane | diglyceride (1-16:0, 2-18:3) + CTP => phosphatidate (1-16:0, 2-18:3) + H+ + CDP | endoplasmic reticulum membrane | - | ODQ74588.1 | -
diacylglycerol acyltransferase (1-16:0, 2-18:3, 3-16:1), endoplasmic reticulum membrane | diglyceride (1-16:0, 2-18:3) + palmitoleoyl-CoA => CoA + triglyceride (1-16:0, 2-18:3, 3-16:1) | endoplasmic reticulum membrane | - | ODQ70106.1 or ODQ75508.1 | -
ethanolaminephosphotransferase (1-16:0, 2-18:3), endoplasmic reticulum membrane | diglyceride (1-16:0, 2-18:3) + CDP-ethanolamine => phosphatidylethanolamine (1-16:0, 2-18:3) + H+ + CMP | endoplasmic reticulum membrane | - | ODQ70889.1 | -
PE methyltransferase (1-16:0, 2-18:3), endoplasmic reticulum membrane | phosphatidylethanolamine (1-16:0, 2-18:3) + S-adenosyl-L-methionine => phosphatidyl-N-methylethanolamine (1-16:0, 2-18:3) + H+ + S-adenosyl-L-homocysteine | endoplasmic reticulum membrane | - | ODQ75189.1 | -
phosphatidyl-N-methylethanolamine methyltransferase (1-16:0, 2-18:3), endoplasmic reticulum membrane | phosphatidyl-N-methylethanolamine (1-16:0, 2-18:3) + S-adenosyl-L-methionine => phosphatidyl-N,N-dimethylethanolamine (1-16:0, 2-18:3) + H+ + S-adenosyl-L-homocysteine | endoplasmic reticulum membrane | - | ODQ75189.1 | -
phosphatidyl-N,N-dimethylethanolamine methyltransferase (1-16:0, 2-18:3), endoplasmic reticulum membrane | phosphatidyl-N,N-dimethylethanolamine (1-16:0, 2-18:3) + S-adenosyl-L-methionine => phosphatidylcholine (1-16:0, 2-18:3) + H+ + S-adenosyl-L-homocysteine | endoplasmic reticulum membrane | - | ODQ75189.1 | -
1-acyl-sn-glycerol-3-phosphate acyltransferase (1-16:0, 2-16:1), endoplasmic reticulum membrane | 1-acyl-sn-glycerol 3-phosphate (16:0) + palmitoleoyl-CoA => CoA + phosphatidate (1-16:0, 2-16:1) | endoplasmic reticulum membrane | - | ODQ69760.1 or ODQ75695.1 | -
CDP-diacylglycerol synthase (1-16:0, 2-16:1), endoplasmic reticulum membrane | H+ + CTP + phosphatidate (1-16:0, 2-16:1) <=> diphosphate + CDP-diacylglycerol (1-16:0, 2-16:1) | endoplasmic reticulum membrane | - | ODQ69519.1 | -
PI synthase (1-16:0, 2-16:1), endoplasmic reticulum membrane | myo-inositol + CDP-diacylglycerol (1-16:0, 2-16:1) => H+ + CMP + 1-phosphatidyl-1D-myo-inositol (1-16:0, 2-16:1) | endoplasmic reticulum membrane | - | ODQ70685.1 | -
PS synthase (1-16:0, 2-16:1), endoplasmic reticulum membrane | L-serine + CDP-diacylglycerol (1-16:0, 2-16:1) => H+ + CMP + phosphatidyl-L-serine (1-16:0, 2-16:1) | endoplasmic reticulum membrane | - | ODQ70117.1 | -
PA phosphatase (1-16:0, 2-16:1), endoplasmic reticulum membrane | H2O + phosphatidate (1-16:0, 2-16:1) => phosphate + diglyceride (1-16:0, 2-16:1) | endoplasmic reticulum membrane | - | ODQ71343.1 | -
cholinephosphotransferase (1-16:0, 2-16:1), endoplasmic reticulum membrane | CDP-choline + diglyceride (1-16:0, 2-16:1) => H+ + CMP + phosphatidylcholine (1-16:0, 2-16:1) | endoplasmic reticulum membrane | - | ODQ70889.1 | -
PC phospholipase B (1-16:0, 2-16:1), endoplasmic reticulum membrane | H2O + phosphatidylcholine (1-16:0, 2-16:1) => H+ + 1-acylglycerophosphocholine (16:0) + palmitoleate | endoplasmic reticulum membrane | - | ODQ72933.1 | -
DAG kinase (1-16:0, 2-16:1), endoplasmic reticulum membrane | CTP + diglyceride (1-16:0, 2-16:1) => H+ + CDP + phosphatidate (1-16:0, 2-16:1) | endoplasmic reticulum membrane | - | ODQ74588.1 | -
diacylglycerol acyltransferase (1-16:0, 2-16:1, 3-16:1), endoplasmic reticulum membrane | palmitoleoyl-CoA + diglyceride (1-16:0, 2-16:1) => CoA + triglyceride (1-16:0, 2-16:1, 3-16:1) | endoplasmic reticulum membrane | - | ODQ70106.1 or ODQ75508.1 | -
ethanolaminephosphotransferase (1-16:0, 2-16:1), endoplasmic reticulum membrane | CDP-ethanolamine + diglyceride (1-16:0, 2-16:1) => H+ + CMP + phosphatidylethanolamine (1-16:0, 2-16:1) | endoplasmic reticulum membrane | - | ODQ70889.1 | -
PE methyltransferase (1-16:0, 2-16:1), endoplasmic reticulum membrane | S-adenosyl-L-methionine + phosphatidylethanolamine (1-16:0, 2-16:1) => H+ + S-adenosyl-L-homocysteine + phosphatidyl-N-methylethanolamine (1-16:0, 2-16:1) | endoplasmic reticulum membrane | - | ODQ75189.1 | -
phosphatidyl-N-methylethanolamine methyltransferase (1-16:0, 2-16:1), endoplasmic reticulum membrane | S-adenosyl-L-methionine + phosphatidyl-N-methylethanolamine (1-16:0, 2-16:1) => H+ + S-adenosyl-L-homocysteine + phosphatidyl-N,N-dimethylethanolamine (1-16:0, 2-16:1) | endoplasmic reticulum membrane | - | ODQ75189.1 | -
phosphatidyl-N,N-dimethylethanolamine methyltransferase (1-16:0, 2-16:1), endoplasmic reticulum membrane | S-adenosyl-L-methionine + phosphatidyl-N,N-dimethylethanolamine (1-16:0, 2-16:1) => H+ + S-adenosyl-L-homocysteine + phosphatidylcholine (1-16:0, 2-16:1) | endoplasmic reticulum membrane | - | ODQ75189.1 | -
glycerol-3-phosphate acyltransferase (16:0), endoplasmic reticulum membrane | palmitoyl-CoA + glycerol 3-phosphate => CoA + 1-acyl-sn-glycerol 3-phosphate (16:0) | endoplasmic reticulum membrane | - | ODQ74991.1 | -
lysoPI acyltransferase (1-16:0, 2-18:1), endoplasmic reticulum membrane | palmitoyl-CoA + sn-2-acyl-1-lysophosphatidylinositol (18:1) <=> 1-phosphatidyl-1D-myo-inositol (1-16:0, 18:1) + CoA | endoplasmic reticulum membrane | - | ODQ75841.1 | -
lysoPI acyltransferase (1-16:0, 2-18:2), endoplasmic reticulum membrane | sn-2-acyl-1-lysophosphatidylinositol (18:2) + palmitoyl-CoA <=> 1-phosphatidyl-1D-myo-inositol (1-16:0, 18:2) + CoA | endoplasmic reticulum membrane | - | ODQ75841.1 | -
lysoPI acyltransferase (1-16:0, 2-18:3), endoplasmic reticulum membrane | sn-2-acyl-1-lysophosphatidylinositol (18:3) + palmitoyl-CoA <=> 1-phosphatidyl-1D-myo-inositol (1-16:0, 18:3) + CoA | endoplasmic reticulum membrane | - | ODQ75841.1 | -
lysoPI acyltransferase (1-16:0, 2-16:1), endoplasmic reticulum membrane | palmitoyl-CoA + sn-2-acyl-1-lysophosphatidylinositol (16:1) <=> CoA + 1-phosphatidyl-1D-myo-inositol (1-16:0, 16:1) | endoplasmic reticulum membrane | - | ODQ75841.1 | -
DAG kinase (1-16:0, 2-18:2), endoplasmic reticulum membrane | diglyceride (1-16:0, 2-18:2) + CTP => phosphatidate (1-16:0, 2-18:2) + H+ + CDP | endoplasmic reticulum membrane | - | ODQ74588.1 | -
diacylglycerol acyltransferase (1-16:0, 2-18:2, 3-16:1), endoplasmic reticulum membrane | diglyceride (1-16:0, 2-18:2) + palmitoleoyl-CoA => CoA + triglyceride (1-16:0, 2-18:2, 3-16:1) | endoplasmic reticulum membrane | - | ODQ70106.1 or ODQ75508.1 | -
ethanolaminephosphotransferase (1-16:0, 2-18:2), endoplasmic reticulum membrane | diglyceride (1-16:0, 2-18:2) + CDP-ethanolamine => phosphatidylethanolamine (1-16:0, 2-18:2) + H+ + CMP | endoplasmic reticulum membrane | - | ODQ70889.1 | -
PE methyltransferase (1-16:0, 2-18:2), endoplasmic reticulum membrane | phosphatidylethanolamine (1-16:0, 2-18:2) + S-adenosyl-L-methionine => phosphatidyl-N-methylethanolamine (1-16:0, 2-18:2) + H+ + S-adenosyl-L-homocysteine | endoplasmic reticulum membrane | - | ODQ75189.1 | -
phosphatidyl-N-methylethanolamine methyltransferase (1-16:0, 2-18:2), endoplasmic reticulum membrane | phosphatidyl-N-methylethanolamine (1-16:0, 2-18:2) + S-adenosyl-L-methionine => phosphatidyl-N,N-dimethylethanolamine (1-16:0, 2-18:2) + H+ + S-adenosyl-L-homocysteine | endoplasmic reticulum membrane | - | ODQ75189.1 | -
phosphatidyl-N,N-dimethylethanolamine methyltransferase (1-16:0, 2-18:2), endoplasmic reticulum membrane | phosphatidyl-N,N-dimethylethanolamine (1-16:0, 2-18:2) + S-adenosyl-L-methionine => phosphatidylcholine (1-16:0, 2-18:2) + H+ + S-adenosyl-L-homocysteine | endoplasmic reticulum membrane | - | ODQ75189.1 | -
DAG kinase (1-18:0, 2-18:2), endoplasmic reticulum membrane | diglyceride (1-18:0, 2-18:2) + CTP => phosphatidate (1-18:0, 2-18:2) + H+ + CDP | endoplasmic reticulum membrane | - | ODQ74588.1 | -
diacylglycerol acyltransferase (1-18:0, 2-18:2, 3-16:1), endoplasmic reticulum membrane | diglyceride (1-18:0, 2-18:2) + palmitoleoyl-CoA => CoA + triglyceride (1-18:0, 2-18:2, 3-16:1) | endoplasmic reticulum membrane | - | ODQ70106.1 or ODQ75508.1 | -
ethanolaminephosphotransferase (1-18:0, 2-18:2), endoplasmic reticulum membrane | diglyceride (1-18:0, 2-18:2) + CDP-ethanolamine => phosphatidylethanolamine (1-18:0, 2-18:2) + H+ + CMP | endoplasmic reticulum membrane | - | ODQ70889.1 | -
PE methyltransferase (1-18:0, 2-18:2), endoplasmic reticulum membrane | phosphatidylethanolamine (1-18:0, 2-18:2) + S-adenosyl-L-methionine => phosphatidyl-N-methylethanolamine (1-18:0, 2-18:2) + H+ + S-adenosyl-L-homocysteine | endoplasmic reticulum membrane | - | ODQ75189.1 | -
phosphatidyl-N-methylethanolamine methyltransferase (1-18:0, 2-18:2), endoplasmic reticulum membrane | phosphatidyl-N-methylethanolamine (1-18:0, 2-18:2) + S-adenosyl-L-methionine => phosphatidyl-N,N-dimethylethanolamine (1-18:0, 2-18:2) + H+ + S-adenosyl-L-homocysteine | endoplasmic reticulum membrane | - | ODQ75189.1 | -
phosphatidyl-N,N-dimethylethanolamine methyltransferase (1-18:0, 2-18:2), endoplasmic reticulum membrane | phosphatidyl-N,N-dimethylethanolamine (1-18:0, 2-18:2) + S-adenosyl-L-methionine => phosphatidylcholine (1-18:0, 2-18:2) + H+ + S-adenosyl-L-homocysteine | endoplasmic reticulum membrane | - | ODQ75189.1 | -
1-acyl-sn-glycerol-3-phosphate acyltransferase (1-18:0, 2-16:1), endoplasmic reticulum membrane | 1-acyl-sn-glycerol 3-phosphate (18:0) + palmitoleoyl-CoA => CoA + phosphatidate (1-18:0, 2-16:1) | endoplasmic reticulum membrane | - | ODQ69760.1 or ODQ75695.1 | -
CDP-diacylglycerol synthase (1-18:0, 2-16:1), endoplasmic reticulum membrane | H+ + CTP + phosphatidate (1-18:0, 2-16:1) <=> diphosphate + CDP-diacylglycerol (1-18:0, 2-16:1) | endoplasmic reticulum membrane | - | ODQ69519.1 | -
PI synthase (1-18:0, 2-16:1), endoplasmic reticulum membrane | myo-inositol + CDP-diacylglycerol (1-18:0, 2-16:1) => H+ + CMP + 1-phosphatidyl-1D-myo-inositol (1-18:0, 2-16:1) | endoplasmic reticulum membrane | - | ODQ70685.1 | -
PS synthase (1-18:0, 2-16:1), endoplasmic reticulum membrane | L-serine + CDP-diacylglycerol (1-18:0, 2-16:1) => H+ + CMP + phosphatidyl-L-serine (1-18:0, 2-16:1) | endoplasmic reticulum membrane | - | ODQ70117.1 | -
PA phosphatase (1-18:0, 2-16:1), endoplasmic reticulum membrane | H2O + phosphatidate (1-18:0, 2-16:1) => phosphate + diglyceride (1-18:0, 2-16:1) | endoplasmic reticulum membrane | - | ODQ71343.1 | -
cholinephosphotransferase (1-18:0, 2-16:1), endoplasmic reticulum membrane | CDP-choline + diglyceride (1-18:0, 2-16:1) => H+ + CMP + phosphatidylcholine (1-18:0, 2-16:1) | endoplasmic reticulum membrane | - | ODQ70889.1 | -
PC phospholipase B (1-18:0, 2-16:1), endoplasmic reticulum membrane | H2O + phosphatidylcholine (1-18:0, 2-16:1) => H+ + 1-acylglycerophosphocholine (18:0) + palmitoleate | endoplasmic reticulum membrane | - | ODQ72933.1 | -
DAG kinase (1-18:0, 2-16:1), endoplasmic reticulum membrane | CTP + diglyceride (1-18:0, 2-16:1) => H+ + CDP + phosphatidate (1-18:0, 2-16:1) | endoplasmic reticulum membrane | - | ODQ74588.1 | -
diacylglycerol acyltransferase (1-18:0, 2-16:1, 3-16:1), endoplasmic reticulum membrane | palmitoleoyl-CoA + diglyceride (1-18:0, 2-16:1) => CoA + triglyceride (1-18:0, 2-16:1, 3-16:1) | endoplasmic reticulum membrane | - | ODQ70106.1 or ODQ75508.1 | -
ethanolaminephosphotransferase (1-18:0, 2-16:1), endoplasmic reticulum membrane | CDP-ethanolamine + diglyceride (1-18:0, 2-16:1) => H+ + CMP + phosphatidylethanolamine (1-18:0, 2-16:1) | endoplasmic reticulum membrane | - | ODQ70889.1 | -
PE methyltransferase (1-18:0, 2-16:1), endoplasmic reticulum membrane | S-adenosyl-L-methionine + phosphatidylethanolamine (1-18:0, 2-16:1) => H+ + S-adenosyl-L-homocysteine + phosphatidyl-N-methylethanolamine (1-18:0, 2-16:1) | endoplasmic reticulum membrane | - | ODQ75189.1 | -
phosphatidyl-N-methylethanolamine methyltransferase (1-18:0, 2-16:1), endoplasmic reticulum membrane | S-adenosyl-L-methionine + phosphatidyl-N-methylethanolamine (1-18:0, 2-16:1) => H+ + S-adenosyl-L-homocysteine + phosphatidyl-N,N-dimethylethanolamine (1-18:0, 2-16:1) | endoplasmic reticulum membrane | - | ODQ75189.1 | -
phosphatidyl-N,N-dimethylethanolamine methyltransferase (1-18:0, 2-16:1), endoplasmic reticulum membrane | S-adenosyl-L-methionine + phosphatidyl-N,N-dimethylethanolamine (1-18:0, 2-16:1) => H+ + S-adenosyl-L-homocysteine + phosphatidylcholine (1-18:0, 2-16:1) | endoplasmic reticulum membrane | - | ODQ75189.1 | -
glycerol-3-phosphate acyltransferase (18:0), endoplasmic reticulum membrane | stearoyl-CoA + glycerol 3-phosphate => CoA + 1-acyl-sn-glycerol 3-phosphate (18:0) | endoplasmic reticulum membrane | - | ODQ74991.1 | -
lysoPI acyltransferase (1-18:0, 2-18:1), endoplasmic reticulum membrane | stearoyl-CoA + sn-2-acyl-1-lysophosphatidylinositol (18:1) <=> 1-phosphatidyl-1D-myo-inositol (1-18:0, 18:1) + CoA | endoplasmic reticulum membrane | - | ODQ75841.1 | -
lysoPI acyltransferase (1-18:0, 2-18:2), endoplasmic reticulum membrane | sn-2-acyl-1-lysophosphatidylinositol (18:2) + stearoyl-CoA <=> 1-phosphatidyl-1D-myo-inositol (1-18:0, 18:2) + CoA | endoplasmic reticulum membrane | - | ODQ75841.1 | -
lysoPI acyltransferase (1-18:0, 2-18:3), endoplasmic reticulum membrane | sn-2-acyl-1-lysophosphatidylinositol (18:3) + stearoyl-CoA <=> 1-phosphatidyl-1D-myo-inositol (1-18:0, 18:3) + CoA | endoplasmic reticulum membrane | - | ODQ75841.1 | -
lysoPI acyltransferase (1-18:0, 2-16:1), endoplasmic reticulum membrane | stearoyl-CoA + sn-2-acyl-1-lysophosphatidylinositol (16:1) <=> CoA + 1-phosphatidyl-1D-myo-inositol (1-18:0, 16:1) | endoplasmic reticulum membrane | - | ODQ75841.1 | -
PC phospholipase B (1-16:0, 2-18:1), endoplasmic reticulum membrane | H2O + phosphatidylcholine (1-16:0, 2-18:1) => H+ + oleate + 1-acylglycerophosphocholine (16:0) | endoplasmic reticulum membrane | - | ODQ72933.1 | -
DAG kinase (1-16:0, 2-18:1), endoplasmic reticulum membrane | diglyceride (1-16:0, 2-18:1) + CTP => H+ + phosphatidate (1-16:0, 2-18:1) + CDP | endoplasmic reticulum membrane | - | ODQ74588.1 | -
diacylglycerol acyltransferase (1-16:0, 2-18:1, 3-16:1), endoplasmic reticulum membrane | diglyceride (1-16:0, 2-18:1) + palmitoleoyl-CoA => CoA + triglyceride (1-16:0, 2-18:1, 3-16:1) | endoplasmic reticulum membrane | - | ODQ70106.1 or ODQ75508.1 | -
ethanolaminephosphotransferase (1-16:0, 2-18:1), endoplasmic reticulum membrane | diglyceride (1-16:0, 2-18:1) + CDP-ethanolamine => H+ + CMP + phosphatidylethanolamine (1-16:0, 2-18:1) | endoplasmic reticulum membrane | - | ODQ70889.1 | -
PE methyltransferase (1-16:0, 2-18:1), endoplasmic reticulum membrane | S-adenosyl-L-methionine + phosphatidylethanolamine (1-16:0, 2-18:1) => H+ + S-adenosyl-L-homocysteine + phosphatidyl-N-methylethanolamine (1-16:0, 2-18:1) | endoplasmic reticulum membrane | - | ODQ75189.1 | -
phosphatidyl-N-methylethanolamine methyltransferase (1-16:0, 2-18:1), endoplasmic reticulum membrane | S-adenosyl-L-methionine + phosphatidyl-N-methylethanolamine (1-16:0, 2-18:1) => H+ + S-adenosyl-L-homocysteine + phosphatidyl-N,N-dimethylethanolamine (1-16:0, 2-18:1) | endoplasmic reticulum membrane | - | ODQ75189.1 | -
phosphatidyl-N,N-dimethylethanolamine methyltransferase (1-16:0, 2-18:1), endoplasmic reticulum membrane | S-adenosyl-L-methionine + phosphatidyl-N,N-dimethylethanolamine (1-16:0, 2-18:1) => H+ + S-adenosyl-L-homocysteine + phosphatidylcholine (1-16:0, 2-18:1) | endoplasmic reticulum membrane | - | ODQ75189.1 | -
DAG lipase (1-16:0, 2-16:1), lipid particle | H2O + diglyceride (1-16:0, 2-16:1) => H+ + palmitoleate + 1-monoglyceride (16:0) | lipid particle | - | ODQ76351.1 | -
DAG lipase (1-18:0, 2-16:1), lipid particle | H2O + diglyceride (1-18:0, 2-16:1) => H+ + palmitoleate + 1-monoglyceride (18:0) | lipid particle | - | ODQ76351.1 | -
DGPP phosphatase (1-16:0, 2-18:1), vacuolar membrane | H2O + 1,2-diacylglycerol 3-diphosphate (1-16:0, 2-18:1) => phosphate + phosphatidate (1-16:0, 2-18:1) + H+ | vacuolar membrane | - | ODQ75214.1 | -
PA kinase (1-16:0, 2-18:1), vacuolar membrane | phosphatidate (1-16:0, 2-18:1) + ATP <=> 1,2-diacylglycerol 3-diphosphate (1-16:0, 2-18:1) + ADP | vacuolar membrane | - | - | -
PA phosphatase (1-16:0, 2-18:1), vacuolar membrane | H2O + phosphatidate (1-16:0, 2-18:1) => phosphate + diglyceride (1-16:0, 2-18:1) | vacuolar membrane | - | ODQ75214.1 | -
DGPP phosphatase (1-16:0, 2-18:2), vacuolar membrane | 1,2-diacylglycerol 3-diphosphate (1-16:0, 2-18:2) + H2O => phosphatidate (1-16:0, 2-18:2) + phosphate + H+ | vacuolar membrane | - | ODQ75214.1 | -
PA kinase (1-16:0, 2-18:2), vacuolar membrane | phosphatidate (1-16:0, 2-18:2) + ATP <=> 1,2-diacylglycerol 3-diphosphate (1-16:0, 2-18:2) + ADP | vacuolar membrane | - | - | -
PA phosphatase (1-16:0, 2-18:2), vacuolar membrane | phosphatidate (1-16:0, 2-18:2) + H2O => diglyceride (1-16:0, 2-18:2) + phosphate | vacuolar membrane | - | ODQ75214.1 | -
DGPP phosphatase (1-16:0, 2-18:3), vacuolar membrane | 1,2-diacylglycerol 3-diphosphate (1-16:0, 2-18:3) + H2O => phosphatidate (1-16:0, 2-18:3) + phosphate + H+ | vacuolar membrane | - | ODQ75214.1 | -
PA kinase (1-16:0, 2-18:3), vacuolar membrane | phosphatidate (1-16:0, 2-18:3) + ATP <=> 1,2-diacylglycerol 3-diphosphate (1-16:0, 2-18:3) + ADP | vacuolar membrane | - | - | -
PA phosphatase (1-16:0, 2-18:3), vacuolar membrane | phosphatidate (1-16:0, 2-18:3) + H2O => diglyceride (1-16:0, 2-18:3) + phosphate | vacuolar membrane | - | ODQ75214.1 | -
DGPP phosphatase (1-18:0, 2-18:1), vacuolar membrane | H2O + 1,2-diacylglycerol 3-diphosphate (1-18:0, 2-18:1) => phosphate + phosphatidate (1-18:0, 2-18:1) + H+ | vacuolar membrane | - | ODQ75214.1 | -
PA kinase (1-18:0, 2-18:1), vacuolar membrane | phosphatidate (1-18:0, 2-18:1) + ATP <=> 1,2-diacylglycerol 3-diphosphate (1-18:0, 2-18:1) + ADP | vacuolar membrane | - | - | -
PA phosphatase (1-18:0, 2-18:1), vacuolar membrane | H2O + phosphatidate (1-18:0, 2-18:1) => phosphate + diglyceride (1-18:0, 2-18:1) | vacuolar membrane | - | ODQ75214.1 | -
DGPP phosphatase (1-18:0, 2-18:2), vacuolar membrane | 1,2-diacylglycerol 3-diphosphate (1-18:0, 2-18:2) + H2O => phosphatidate (1-18:0, 2-18:2) + phosphate + H+ | vacuolar membrane | - | ODQ75214.1 | -
PA kinase (1-18:0, 2-18:2), vacuolar membrane | phosphatidate (1-18:0, 2-18:2) + ATP <=> 1,2-diacylglycerol 3-diphosphate (1-18:0, 2-18:2) + ADP | vacuolar membrane | - | - | -
PA phosphatase (1-18:0, 2-18:2), vacuolar membrane | phosphatidate (1-18:0, 2-18:2) + H2O => diglyceride (1-18:0, 2-18:2) + phosphate | vacuolar membrane | - | ODQ75214.1 | -
DGPP phosphatase (1-18:0, 2-18:3), vacuolar membrane | 1,2-diacylglycerol 3-diphosphate (1-18:0, 2-18:3) + H2O => phosphatidate (1-18:0, 2-18:3) + phosphate + H+ | vacuolar membrane | - | ODQ75214.1 | -
PA kinase (1-18:0, 2-18:3), vacuolar membrane | phosphatidate (1-18:0, 2-18:3) + ATP <=> 1,2-diacylglycerol 3-diphosphate (1-18:0, 2-18:3) + ADP | vacuolar membrane | - | - | -
PA phosphatase (1-18:0, 2-18:3), vacuolar membrane | phosphatidate (1-18:0, 2-18:3) + H2O => diglyceride (1-18:0, 2-18:3) + phosphate | vacuolar membrane | - | ODQ75214.1 | -
DGPP phosphatase (1-16:0, 2-16:1), vacuolar membrane | H2O + 1,2-diacylglycerol 3-diphosphate (1-16:0, 2-16:1) => phosphate + H+ + phosphatidate (1-16:0, 2-16:1) | vacuolar membrane | - | ODQ75214.1 | -
PA kinase (1-16:0, 2-16:1), vacuolar membrane | ATP + phosphatidate (1-16:0, 2-16:1) <=> ADP + 1,2-diacylglycerol 3-diphosphate (1-16:0, 2-16:1) | vacuolar membrane | - | - | -
PA phosphatase (1-16:0, 2-16:1), vacuolar membrane | H2O + phosphatidate (1-16:0, 2-16:1) => phosphate + diglyceride (1-16:0, 2-16:1) | vacuolar membrane | - | ODQ75214.1 | -
DGPP phosphatase (1-18:0, 2-16:1), vacuolar membrane | H2O + 1,2-diacylglycerol 3-diphosphate (1-18:0, 2-16:1) => phosphate + H+ + phosphatidate (1-18:0, 2-16:1) | vacuolar membrane | - | ODQ75214.1 | -
PA kinase (1-18:0, 2-16:1), vacuolar membrane | ATP + phosphatidate (1-18:0, 2-16:1) <=> ADP + 1,2-diacylglycerol 3-diphosphate (1-18:0, 2-16:1) | vacuolar membrane | - | - | -
PA phosphatase (1-18:0, 2-16:1), vacuolar membrane | H2O + phosphatidate (1-18:0, 2-16:1) => phosphate + diglyceride (1-18:0, 2-16:1) | vacuolar membrane | - | ODQ75214.1 | -
diacylglycerol acyltransferase (1-16:0, 2-16:1, 3-16:1), lipid particle | palmitoleoyl-CoA + diglyceride (1-16:0, 2-16:1) => CoA + triglyceride (1-16:0, 2-16:1, 3-16:1) | lipid particle | - | ODQ70106.1 | -
TAG lipase (1-16:0, 2-16:1, 3-16:1), lipid particle | H2O + triglyceride (1-16:0, 2-16:1, 3-16:1) => H+ + palmitoleate + diglyceride (1-16:0, 2-16:1) | lipid particle | - | ODQ76351.1 | -
diacylglycerol acyltransferase (1-18:0, 2-16:1, 3-16:1), lipid particle | palmitoleoyl-CoA + diglyceride (1-18:0, 2-16:1) => CoA + triglyceride (1-18:0, 2-16:1, 3-16:1) | lipid particle | - | ODQ70106.1 | -
TAG lipase (1-18:0, 2-16:1, 3-16:1), lipid particle | H2O + triglyceride (1-18:0, 2-16:1, 3-16:1) => H+ + palmitoleate + diglyceride (1-18:0, 2-16:1) | lipid particle | - | ODQ76351.1 | -